# Fatty acid metabolism - Streptococcus pseudopneumoniae
KEGG pathway std01212
Organism: Streptococcus pseudopneumoniae (Prokaryotes > Bacteria > Bacilli > Streptococcus)
The steps and any description are KEGG's general ones. This genome's genes are matched to them by orthology.
Class: Pathway map

## Fatty acid biosynthesis, elongation (module M00083, complete in this genome)
1. Acetyl-[acyl-carrier protein] + Malonyl-[acyl-carrier protein] => Acetoacetyl-[acp]. Acetyl-[acyl-carrier protein] + Malonyl-[acyl-carrier protein] <=> Acetoacetyl-[acp] + CO2 + Acyl-carrier protein (R04355, EC 2.3.1.179). Catalysed by 3-oxoacyl-[acyl-carrier-protein] synthase II: SPPN_02675.
2. Acetoacetyl-[acp] => (3R)-3-Hydroxybutanoyl-[acyl-carrier protein]. (3R)-3-Hydroxybutanoyl-[acyl-carrier protein] + NADP+ <=> Acetoacetyl-[acp] + NADPH + H+ (R04533, EC 1.1.1.100). Catalysed by 3-oxoacyl-[acyl-carrier protein] reductase: fabG (SPPN_02670), fabG (SPPN_04060).
3. (3R)-3-Hydroxybutanoyl-[acyl-carrier protein] => But-2-enoyl-[acyl-carrier protein]. (3R)-3-Hydroxybutanoyl-[acyl-carrier protein] <=> But-2-enoyl-[acyl-carrier protein] + H2O (R04428, EC 4.2.1.59). Catalysed by 3-hydroxyacyl-[acyl-carrier-protein] dehydratase: fabZ (SPPN_02685).
4. But-2-enoyl-[acyl-carrier protein] => Butyryl-[acp]. Butyryl-[acp] + NAD+ <=> But-2-enoyl-[acyl-carrier protein] + NADH + H+ (R04429, EC 1.3.1.9). Catalysed by enoyl-[acyl-carrier protein] reductase II: SPPN_02660.
5. Butyryl-[acp] + Malonyl-[acyl-carrier protein] => 3-Oxohexanoyl-[acp]. Butyryl-[acp] + Malonyl-[acyl-carrier protein] <=> 3-Oxohexanoyl-[acp] + CO2 + Acyl-carrier protein (R04952, EC 2.3.1.179). Catalysed by 3-oxoacyl-[acyl-carrier-protein] synthase II: SPPN_02675.
6. 3-Oxohexanoyl-[acp] => (3R)-3-Hydroxyhexanoyl-[acyl-carrier protein]. (3R)-3-Hydroxyhexanoyl-[acyl-carrier protein] + NADP+ <=> 3-Oxohexanoyl-[acp] + NADPH + H+ (R04953, EC 1.1.1.100). Catalysed by 3-oxoacyl-[acyl-carrier protein] reductase: fabG.
7. (3R)-3-Hydroxyhexanoyl-[acyl-carrier protein] => trans-Hex-2-enoyl-[acp]. (3R)-3-Hydroxyhexanoyl-[acyl-carrier protein] <=> trans-Hex-2-enoyl-[acp] + H2O (R04954, EC 4.2.1.59). Catalysed by 3-hydroxyacyl-[acyl-carrier-protein] dehydratase: fabZ.
8. trans-Hex-2-enoyl-[acp] => Hexanoyl-[acp]. Hexanoyl-[acp] + NAD+ <=> trans-Hex-2-enoyl-[acp] + NADH + H+ (R04955, EC 1.3.1.9). Catalysed by enoyl-[acyl-carrier protein] reductase II: SPPN_02660.
9. Hexanoyl-[acp] + Malonyl-[acyl-carrier protein] => 3-Oxooctanoyl-[acp]. Hexanoyl-[acp] + Malonyl-[acyl-carrier protein] <=> 3-Oxooctanoyl-[acp] + CO2 + Acyl-carrier protein (R04957, EC 2.3.1.179). Catalysed by 3-oxoacyl-[acyl-carrier-protein] synthase II: SPPN_02675.
10. 3-Oxooctanoyl-[acp] => (3R)-3-Hydroxyoctanoyl-[acyl-carrier protein]. (3R)-3-Hydroxyoctanoyl-[acyl-carrier protein] + NADP+ <=> 3-Oxooctanoyl-[acp] + NADPH + H+ (R04536, EC 1.1.1.100). Catalysed by 3-oxoacyl-[acyl-carrier protein] reductase: fabG.
11. (3R)-3-Hydroxyoctanoyl-[acyl-carrier protein] => trans-Oct-2-enoyl-[acp]. (3R)-3-Hydroxyoctanoyl-[acyl-carrier protein] <=> trans-Oct-2-enoyl-[acp] + H2O (R04537, EC 4.2.1.59). Catalysed by 3-hydroxyacyl-[acyl-carrier-protein] dehydratase: fabZ.
12. trans-Oct-2-enoyl-[acp] => Octanoyl-[acp]. Octanoyl-[acp] + NAD+ <=> trans-Oct-2-enoyl-[acp] + NADH + H+ (R04958, EC 1.3.1.9). Catalysed by enoyl-[acyl-carrier protein] reductase II: SPPN_02660.
13. Octanoyl-[acp] + Malonyl-[acyl-carrier protein] => 3-Oxodecanoyl-[acp]. Octanoyl-[acp] + Malonyl-[acyl-carrier protein] <=> 3-Oxodecanoyl-[acp] + CO2 + Acyl-carrier protein (R04960, EC 2.3.1.179). Catalysed by 3-oxoacyl-[acyl-carrier-protein] synthase II: SPPN_02675.
14. 3-Oxodecanoyl-[acp] => (3R)-3-Hydroxydecanoyl-[acyl-carrier protein]. (3R)-3-Hydroxydecanoyl-[acyl-carrier protein] + NADP+ <=> 3-Oxodecanoyl-[acp] + NADPH (R04534, EC 1.1.1.100). Catalysed by 3-oxoacyl-[acyl-carrier protein] reductase: fabG.
15. (3R)-3-Hydroxydecanoyl-[acyl-carrier protein] => trans-Dec-2-enoyl-[acp]. (3R)-3-Hydroxydecanoyl-[acyl-carrier protein] <=> trans-Dec-2-enoyl-[acp] + H2O (R04535, EC 4.2.1.59). Catalysed by 3-hydroxyacyl-[acyl-carrier-protein] dehydratase: fabZ.
16. trans-Dec-2-enoyl-[acp] => Decanoyl-[acp]. Decanoyl-[acp] + NAD+ <=> trans-Dec-2-enoyl-[acp] + NADH + H+ (R04961, EC 1.3.1.9). Catalysed by enoyl-[acyl-carrier protein] reductase II: SPPN_02660.
17. Decanoyl-[acp] + Malonyl-[acyl-carrier protein] => 3-Oxododecanoyl-[acp]. Decanoyl-[acp] + Malonyl-[acyl-carrier protein] <=> 3-Oxododecanoyl-[acp] + CO2 + Acyl-carrier protein (R04963, EC 2.3.1.179). Catalysed by 3-oxoacyl-[acyl-carrier-protein] synthase II: SPPN_02675.
18. 3-Oxododecanoyl-[acp] => (3R)-3-Hydroxydodecanoyl-[acyl-carrier protein]. (3R)-3-Hydroxydodecanoyl-[acyl-carrier protein] + NADP+ <=> 3-Oxododecanoyl-[acp] + NADPH + H+ (R04964, EC 1.1.1.100). Catalysed by 3-oxoacyl-[acyl-carrier protein] reductase: fabG.
19. (3R)-3-Hydroxydodecanoyl-[acyl-carrier protein] => trans-Dodec-2-enoyl-[acp]. (3R)-3-Hydroxydodecanoyl-[acyl-carrier protein] <=> trans-Dodec-2-enoyl-[acp] + H2O (R04965, EC 4.2.1.59). Catalysed by 3-hydroxyacyl-[acyl-carrier-protein] dehydratase: fabZ.
20. trans-Dodec-2-enoyl-[acp] => Dodecanoyl-[acyl-carrier protein]. Dodecanoyl-[acyl-carrier protein] + NAD+ <=> trans-Dodec-2-enoyl-[acp] + NADH + H+ (R04724, EC 1.3.1.9). Catalysed by enoyl-[acyl-carrier protein] reductase II: SPPN_02660.
21. Dodecanoyl-[acyl-carrier protein] + Malonyl-[acyl-carrier protein] => 3-Oxotetradecanoyl-[acp]. Dodecanoyl-[acyl-carrier protein] + Malonyl-[acyl-carrier protein] <=> 3-Oxotetradecanoyl-[acp] + CO2 + Acyl-carrier protein (R04726, EC 2.3.1.179). Catalysed by 3-oxoacyl-[acyl-carrier-protein] synthase II: SPPN_02675.
22. 3-Oxotetradecanoyl-[acp] => (3R)-3-Hydroxytetradecanoyl-[acyl-carrier protein]. (3R)-3-Hydroxytetradecanoyl-[acyl-carrier protein] + NADP+ <=> 3-Oxotetradecanoyl-[acp] + NADPH + H+ (R04566, EC 1.1.1.100). Catalysed by 3-oxoacyl-[acyl-carrier protein] reductase: fabG.
23. (3R)-3-Hydroxytetradecanoyl-[acyl-carrier protein] => trans-Tetradec-2-enoyl-[acp]. (3R)-3-Hydroxytetradecanoyl-[acyl-carrier protein] <=> trans-Tetradec-2-enoyl-[acp] + H2O (R04568, EC 4.2.1.59). Catalysed by 3-hydroxyacyl-[acyl-carrier-protein] dehydratase: fabZ.
24. trans-Tetradec-2-enoyl-[acp] => Tetradecanoyl-[acp]. Tetradecanoyl-[acp] + NAD+ <=> trans-Tetradec-2-enoyl-[acp] + NADH + H+ (R04966, EC 1.3.1.9). Catalysed by enoyl-[acyl-carrier protein] reductase II: SPPN_02660.
25. Tetradecanoyl-[acp] + Malonyl-[acyl-carrier protein] => 3-Oxohexadecanoyl-[acp]. Tetradecanoyl-[acp] + Malonyl-[acyl-carrier protein] <=> 3-Oxohexadecanoyl-[acp] + CO2 + Acyl-carrier protein (R04968, EC 2.3.1.179). Catalysed by 3-oxoacyl-[acyl-carrier-protein] synthase II: SPPN_02675.
26. 3-Oxohexadecanoyl-[acp] => (3R)-3-Hydroxypalmitoyl-[acyl-carrier protein]. (3R)-3-Hydroxypalmitoyl-[acyl-carrier protein] + NADP+ <=> 3-Oxohexadecanoyl-[acp] + NADPH + H+ (R04543, EC 1.1.1.100). Catalysed by 3-oxoacyl-[acyl-carrier protein] reductase: fabG.
27. (3R)-3-Hydroxypalmitoyl-[acyl-carrier protein] => trans-Hexadec-2-enoyl-[acp]. (3R)-3-Hydroxypalmitoyl-[acyl-carrier protein] <=> trans-Hexadec-2-enoyl-[acp] + H2O (R04544, EC 4.2.1.59). Catalysed by 3-hydroxyacyl-[acyl-carrier-protein] dehydratase: fabZ.
28. trans-Hexadec-2-enoyl-[acp] => Hexadecanoyl-[acp]. Hexadecanoyl-[acp] + NAD+ <=> trans-Hexadec-2-enoyl-[acp] + NADH + H+ (R04969, EC 1.3.1.9). Catalysed by enoyl-[acyl-carrier protein] reductase II: SPPN_02660.

## Fatty acid biosynthesis, initiation (module M00082, complete in this genome)
1. Acetyl-CoA => Malonyl-CoA. ATP + Acetyl-CoA + HCO3- <=> ADP + Orthophosphate + Malonyl-CoA (R00742, EC 6.4.1.2). Catalysed by acetyl-CoA carboxylase, biotin carboxylase subunit: SPPN_02690; acetyl-CoA carboxylase carboxyl transferase subunit alpha: SPPN_02700; acetyl-CoA carboxylase carboxyl transferase subunit beta: SPPN_02695; acetyl-CoA carboxylase biotin carboxyl carrier protein: SPPN_02680.
2. Malonyl-CoA => Malonyl-[acyl-carrier protein]. Malonyl-CoA + Acyl-carrier protein <=> CoA + Malonyl-[acyl-carrier protein] (R01626, EC 2.3.1.39). Catalysed by [acyl-carrier-protein] S-malonyltransferase: SPPN_02665.
3. From the substrate of step 1: Acetyl-CoA => Acetyl-[acyl-carrier protein]. Reaction R01624. No gene is listed for this step.
4. Acetyl-[acyl-carrier protein] + Malonyl-[acyl-carrier protein] => Acetoacetyl-[acp]. Reaction R04355 (SPPN_02675), as in step 1 of module M00083.
  Alternative to steps 3-4: Acetyl-CoA + Malonyl-[acyl-carrier protein] => Acetoacetyl-[acp]. Acetyl-CoA + Malonyl-[acyl-carrier protein] <=> Acetoacetyl-[acp] + CoA + CO2 (R10707, EC 2.3.1.180). Catalysed by 3-oxoacyl-[acyl-carrier-protein] synthase III: SPPN_02650.

## Further reactions
  Hexadecanoyl-[acp] => 3-Oxostearoyl-[acp]. Hexadecanoyl-[acp] + Malonyl-[acyl-carrier protein] <=> 3-Oxostearoyl-[acp] + Acyl-carrier protein + CO2 (R07762, EC 2.3.1.179). Catalysed by 3-oxoacyl-[acyl-carrier-protein] synthase II: SPPN_02675.
  3-Oxostearoyl-[acp] => (3R)-3-Hydroxyoctadecanoyl-[acyl-carrier protein]. 3-Oxostearoyl-[acp] + NADPH + H+ <=> (3R)-3-Hydroxyoctadecanoyl-[acyl-carrier protein] + NADP+ (R07763, EC 1.1.1.100). Catalysed by 3-oxoacyl-[acyl-carrier protein] reductase: fabG.
  (3R)-3-Hydroxyoctadecanoyl-[acyl-carrier protein] => (2E)-Octadecenoyl-[acp]. (3R)-3-Hydroxyoctadecanoyl-[acyl-carrier protein] <=> (2E)-Octadecenoyl-[acp] + H2O (R07764, EC 2.3.1.-, 4.2.1.-). Catalysed by 3-hydroxyacyl-[acyl-carrier-protein] dehydratase: fabZ.
  (2E)-Octadecenoyl-[acp] => Octadecanoyl-[acyl-carrier protein]. (2E)-Octadecenoyl-[acp] + NADH + H+ <=> Octadecanoyl-[acyl-carrier protein] + NAD+ (R07765, EC 1.3.1.9). Catalysed by enoyl-[acyl-carrier protein] reductase II: SPPN_02660.

## Modules complete in this genome
  Fatty acid biosynthesis, initiation (M00082)
  Fatty acid biosynthesis, elongation (M00083)
